De Novo Triacylglycerol Biosynthesis TG(20:0/18:0/i-21:0) (SMP0033745, PW034647)

Organism: Homo sapiens
Category: Metabolic

Description:
A triglyceride (TG, triacylglycerol, TAG, or triacylglyceride) is an ester derived from glycerol and three fatty acids. Triglycerides are the main constituents of body fat in humans and other animals, as well as vegetable fat. They are also present in the blood to enable the bidirectional transference of adipose fat and blood glucose from the liver, and are a major component of human skin oils. (Wikipedia) De novo biosynthesis of triglycerides is also known as the phosphatidic acid pathway, and it is mainly associated with the liver and adipose tissue. All membrane-localized enzymes are coloured dark green in the image. First, dihydroxyacetone phosphate (or glycerone phosphate) from glycolysis is used by the cytosolic enzyme glycerol-3-phosphate dehydrogenase [NAD(+)] to synthesize sn-glycerol 3-phosphate. Second, the mitochondrial outer membrane enzyme glycerol-3-phosphate acyltransferase esterifies an acyl-group to the sn-1 position of sn-glycerol 3-phosphate to form 1-acyl-sn-glycerol 3-phosphate (lysophosphatidic acid or LPA). The next three steps are localized to the endoplasmic reticulum membrane. The enzyme 1-acyl-sn-glycerol-3-phosphate acyltransferase converts LPA into phosphatidic acid (1,2-diacyl-sn-glycerol 3-phosphate) by esterifying an acyl-group to the sn-2 position of the glycerol backbone. Next, magnesium-dependent phosphatidate phosphatase catalyzes the conversion of phosphatidic acid into diacylglycerol. Last, the enzyme diacylglycerol O-acyltransferase synthesizes triacylglycerol from diacylglycerol and a fatty acyl-CoA.

Reactions:
1. NADH + Dihydroxyacetone phosphate + Hydrogen Ion => NAD + Glycerol 3-phosphate; enzyme: Glycerol-3-phosphate dehydrogenase [NAD(+)], cytoplasmic (GPD1)
2. Eicosanoyl-CoA + Glycerol 3-phosphate => Coenzyme A + LPA(20:0/0:0); enzyme: Glycerol-3-phosphate acyltransferase 1, mitochondrial (GPAM)
3. LPA(20:0/0:0) + Stearoyl-CoA => Coenzyme A + PA(20:0/18:0); enzyme: 1-acyl-sn-glycerol-3-phosphate acyltransferase alpha (AGPAT1)
4. Water + PA(20:0/18:0) => DG(20:0/18:0/0:0) + Phosphate; enzyme: Phosphatidate phosphatase LPIN1 (LPIN1)
5. DG(20:0/18:0/0:0) + Isoheneicosanoyl-CoA => Coenzyme A + TG(20:0/18:0/i-21:0); enzyme: Diacylglycerol O-acyltransferase 1 (DGAT1)

Linked pathways:
Glycolysis via Dihydroxyacetone phosphate

Proteins:
Glycerol-3-phosphate acyltransferase 1, mitochondrial (GPAM, Q9HCL2); Glycerol-3-phosphate dehydrogenase [NAD(+)], cytoplasmic (GPD1, P21695); 1-acyl-sn-glycerol-3-phosphate acyltransferase alpha (AGPAT1, Q99943); Diacylglycerol O-acyltransferase 1 (DGAT1, O75907); Phosphatidate phosphatase LPIN1 (LPIN1, Q14693)

Metabolites:
Coenzyme A; DG(20:0/18:0/0:0); Dihydroxyacetone phosphate; Eicosanoyl-CoA; Glycerol 3-phosphate; Hydrogen Ion; Isoheneicosanoyl-CoA; LPA(20:0/0:0); NAD; NADH; PA(20:0/18:0); Phosphate; Stearoyl-CoA; TG(20:0/18:0/i-21:0); Water

References:
PMID 18238778, PMID 21873652, PMID 16214399, PMID 8944226, PMID 24549054, PMID 7772607, PMID 14702039, PMID 17974005